One subsystem of Path2Models BMID000000140888, a genome-scale metabolic model of Cyanothece sp. (strain PCC 7425 / ATCC 29141): 4 reactions and 6 genes.
The model assigns no subsystems; reactions are grouped by the KEGG pathway of their KEGG reaction, so a group may be only a fragment of its pathway. Arrows are two-way because the pipeline did not curate directions.

- CoA + acetoacetyl-CoA(4-) <-> 2 acetyl-CoA(4-) in the intracellular. Acetyl-CoA:acetyl-CoA C-acetyltransferase (EC 2.3.1.16, 2.3.1.9), encoded by Cyan7425_4054.
- H(+) + NADH(2-) + acetoacetyl-CoA(4-) <-> (S)-3-hydroxybutanoyl-CoA(4-) + NAD(+) in the intracellular. (S)-3-Hydroxybutanoyl-CoA:NAD+ oxidoreductase (EC 1.1.1.157, 1.1.1.211, 1.1.1.35), encoded by Cyan7425_3065.
- H(+) + NADH(2-) + crotonoyl-CoA(4-) <-> butanoyl-CoA + NAD(+) in the intracellular. Butanoyl-CoA:(acceptor) 2,3-oxidoreductase (EC 1.3.1.44, 1.3.8.1, 1.3.99.2), encoded by Cyan7425_3063.
- H2O + L-saccharopine + NAD(+) <-> H(+) + NADH(2-) + allysine zwitterion + L-glutamate in the intracellular. N6-(L-1,3-Dicarboxypropyl)-L-lysine:NAD+ oxidoreductase (EC 1.5.1.9), encoded by MetaCyc_GJDE_1314_MONOMER or MetaCyc_GJDE_1654_MONOMER or MetaCyc_GJDE_3059_MONOMER.

Subsystem: Lysine degradation